One subsystem of MAG1 (Sahak212/metabolic_models), a genome-scale metabolic model of an organism or community that the file does not name: 11 reactions and 8 genes.

- 2-Phospho-D-glycerate <=> H2O + Phosphoenolpyruvate in the cytosol. 2-phospho-D-glycerate hydro-lyase (phosphoenolpyruvate-forming) (EC 4.2.1.11), encoded by gnl_Prokka_MAG1_2_190221_191399. KEGG R00658; MetaNetX MNXR97932.
- H+ + ADP + Phosphoenolpyruvate => Pyruvate + ATP in the cytosol. ATP:pyruvate 2-O-phosphotransferase (EC 2.7.1.40), encoded by gnl_Prokka_MAG1_2_1303498_1304775. KEGG R00200; MetaNetX MNXR103371.
- H+ + CO2 + Acetyl-CoA + 2 Reducedferredoxin <=> Pyruvate + CoA + 2 Oxidizedferredoxin in the cytosol. pyruvate ferredoxin oxidoreductase (EC 1.2.7.1), encoded by (gnl_Prokka_MAG1_2_1409650_1408541 or gnl_Prokka_MAG1_2_2387654_2388802) and (gnl_Prokka_MAG1_2_2388152_2389720 or gnl_Prokka_MAG1_2_1409973_1409647) and gnl_Prokka_MAG1_2_1408545_1408021 and gnl_Prokka_MAG1_2_596590_597669.
- H+ + Phosphoenolpyruvate + GDP => Pyruvate + GTP in the cytosol. GTP:pyruvate 2-O-phosphotransferase (EC 2.7.1.40), encoded by gnl_Prokka_MAG1_2_1303498_1304775. KEGG R00430; MetaNetX MNXR100460.
- H+ + Phosphoenolpyruvate + CDP => Pyruvate + CTP in the cytosol. CTP:pyruvate 2-O-phosphotransferase (EC 2.7.1.40), encoded by gnl_Prokka_MAG1_2_1303498_1304775. KEGG R00572; MetaNetX MNXR103373.
- H+ + UDP + Phosphoenolpyruvate => Pyruvate + UTP in the cytosol. UTP:pyruvate 2-O-phosphotransferase (EC 2.7.1.40), encoded by gnl_Prokka_MAG1_2_1303498_1304775. KEGG R00659; MetaNetX MNXR103372.
- H+ + Phosphoenolpyruvate + IDP => Pyruvate + ITP in the cytosol. ITP:pyruvate 2-O-phosphotransferase (EC 2.7.1.40), encoded by gnl_Prokka_MAG1_2_1303498_1304775. KEGG R00724; MetaNetX MNXR103374.
- H+ + Phosphoenolpyruvate + dADP => Pyruvate + dATP in the cytosol. dATP:pyruvate 2-O-phosphotransferase (EC 2.7.1.40), encoded by gnl_Prokka_MAG1_2_1303498_1304775. KEGG R01138; MetaNetX MNXR97145.
- H+ + Phosphoenolpyruvate + dGDP => Pyruvate + dGTP in the cytosol. dGTP:pyruvate 2-O-phosphotransferase (EC 2.7.1.40), encoded by gnl_Prokka_MAG1_2_1303498_1304775. KEGG R01858; MetaNetX MNXR95613.
- H+ + Phosphoenolpyruvate + NDP => Pyruvate + NTP in the cytosol. NTP:pyruvate O2-phosphotransferase (EC 2.7.1.40), encoded by gnl_Prokka_MAG1_2_1303498_1304775. KEGG R02320; MetaNetX MNXR107441.
- 3-Phospho-D-erythronate <=> H2O + Phosphoenol-4-deoxy-3-tetrulosonate in the cytosol. 3-Phospho-D-erythronate hydro-lyase (EC 4.2.1.11), encoded by gnl_Prokka_MAG1_2_190221_191399. KEGG R04206; MetaNetX MNXR108733.

Subsystem: Entner-Doudoroff pathway II (non-phosphorylative)